A KEGG organism pathway
Organism: Salmonella enterica subsp. enterica serovar 4,[5],12:i:- 08-1736 (Prokaryotes > Bacteria > Enterobacteria > Salmonella)
Genes are placed on KEGG's reference pathway by orthology. The organism may not use every step.

Reaction sequence 1
(1) L-Glutamate => N-Acetyl-L-glutamate. Acetyl-CoA + L-Glutamate <=> CoA + N-Acetyl-L-glutamate (R00259, EC 2.3.1.1). Catalysed by amino-acid N-acetyltransferase: SE451236_21055.
(2) N-Acetyl-L-glutamate => N-Acetyl-L-glutamate 5-phosphate. ATP + N-Acetyl-L-glutamate <=> ADP + N-Acetyl-L-glutamate 5-phosphate (R02649, EC 2.7.2.8). Catalysed by acetylglutamate kinase: SE451236_00275.
(3) N-Acetyl-L-glutamate 5-phosphate => N-Acetyl-L-glutamate 5-semialdehyde. N-Acetyl-L-glutamate 5-semialdehyde + Orthophosphate + NADP+ <=> N-Acetyl-L-glutamate 5-phosphate + NADPH + H+ (R03443, EC 1.2.1.38). Catalysed by N-acetyl-gamma-glutamyl-phosphate reductase: SE451236_00280.
(4) N-Acetyl-L-glutamate 5-semialdehyde => N-Acetylornithine. N-Acetylornithine + 2-Oxoglutarate <=> N-Acetyl-L-glutamate 5-semialdehyde + L-Glutamate (R02283, EC 2.6.1.11). Catalysed by acetylornithine/N-succinyldiaminopimelate aminotransferase: argD (SE451236_03565).
(5) N-Acetylornithine => L-Ornithine. N-Acetylornithine + H2O <=> Acetate + L-Ornithine (R00669, EC 3.5.1.16). Catalysed by acetylornithine deacetylase: SE451236_00285.

Reaction sequence 2
(1) Carbamoyl phosphate + L-Ornithine => L-Citrulline. Carbamoyl phosphate + L-Ornithine <=> Orthophosphate + L-Citrulline (R01398, EC 2.1.3.3). Catalysed by ornithine carbamoyltransferase: SE451236_05345, SE451236_05365.
(2) L-Citrulline + L-Aspartate => N-(L-Arginino)succinate. ATP + L-Citrulline + L-Aspartate <=> AMP + Diphosphate + N-(L-Arginino)succinate (R01954, EC 6.3.4.5). Catalysed by argininosuccinate synthase: SE451236_22545.
(3) N-(L-Arginino)succinate => L-Arginine + Fumarate. N-(L-Arginino)succinate <=> Fumarate + L-Arginine (R01086, EC 4.3.2.1). Catalysed by argininosuccinate lyase: SE451236_00270.

Reaction sequence 3 (genes listed for only part of it)
(1) Ammonia => L-Glutamine. ATP + L-Glutamate + Ammonia <=> ADP + Orthophosphate + L-Glutamine (R00253, EC 6.3.1.2). Catalysed by glutamine synthetase: glnA (SE451236_00870).
(2) L-Glutamine => Carbamoyl phosphate. 2 ATP + L-Glutamine + HCO3- + H2O <=> 2 ADP + Orthophosphate + L-Glutamate + Carbamoyl phosphate (R00575, EC 6.3.5.5). Catalysed by carbamoyl-phosphate synthase large subunit: carB (SE451236_06345); carbamoyl-phosphate synthase small subunit: SE451236_06340.
(3) Carbamoyl phosphate => L-Citrulline. Reaction R01398 (SE451236_05345, SE451236_05365), as in step 1 of reaction sequence 2.
(4) L-Citrulline => N-(L-Arginino)succinate. Reaction R01954 (SE451236_22545), as in step 2 of reaction sequence 2.
(5) N-(L-Arginino)succinate => L-Arginine. Reaction R01086 (SE451236_00270), as in step 3 of reaction sequence 2.
(6) L-Arginine => CO2 + Ammonia. Reaction R13308. No gene is listed for this step.

Further reactions
* N-Acetyl-L-citrulline => L-Citrulline. N-Acetyl-L-citrulline + H2O <=> Acetate + L-Citrulline (R09107, EC 3.5.1.16). Catalysed by acetylornithine deacetylase: SE451236_00285.
* L-Glutamate <=> Ammonia. L-Glutamate + NAD+ + H2O <=> 2-Oxoglutarate + Ammonia + NADH + H+ (R00243, EC 1.4.1.3). Catalysed by glutamate dehydrogenase (NAD(P)+): SE451236_14915.
* Ammonia <=> Carbamoyl phosphate. ATP + Ammonia + HCO3- <=> ADP + Carbamoyl phosphate + H2O (R00150, EC 2.7.2.2). Catalysed by carbamate kinase: SE451236_05350, SE451236_08685.
* L-Glutamate <=> Ammonia. L-Glutamate + NADP+ + H2O <=> 2-Oxoglutarate + Ammonia + NADPH + H+ (R00248, EC 1.4.1.3, 1.4.1.4). Catalysed by glutamate dehydrogenase (NAD(P)+): SE451236_14915; glutamate dehydrogenase (NADP+): SE451236_12360.
* L-Arginine <=> L-Citrulline. L-Arginine + H2O <=> L-Citrulline + Ammonia (R00552, EC 3.5.3.6). Catalysed by arginine deiminase: SE451236_05355.
* L-Glutamine => Ammonia. L-Glutamine + H2O <=> L-Glutamate + Ammonia (R00256, EC 3.5.1.2, 6.3.5.5). Catalysed by glutaminase: SE451236_13510; carbamoyl-phosphate synthase large subunit: carB; carbamoyl-phosphate synthase small subunit: SE451236_06340.
* 2-Oxoglutarate => L-Glutamate. L-Alanine + 2-Oxoglutarate <=> Pyruvate + L-Glutamate (R00258, EC 2.6.1.2). Catalysed by alanine-synthesizing transaminase: SE451236_17850.
* 2-Oxoglutarate => L-Glutamate. L-Aspartate + 2-Oxoglutarate <=> Oxaloacetate + L-Glutamate (R00355, EC 2.6.1.1). Catalysed by aspartate aminotransferase: SE451236_10825.

This pathway is Arginine biosynthesis - Salmonella enterica subsp. enterica serovar 4,[5],12:i:- 08-1736.
KEGG pathway seen00220
Class: Metabolism > Amino acid metabolism

Modules complete in this genome
* Ornithine biosynthesis, glutamate => ornithine (M00028)
* Arginine biosynthesis, ornithine => arginine (M00844)
